S78_minglc_871_04-11-2021 (andreas-wagner-uzh/community-assembly-2022), a genome-scale metabolic model of an organism or community that the file does not name: subsystems with one or two reactions
The model file names no subsystems; reactions are grouped by the subsystem or pathway that their identifiers have in BiGG, VMH, KEGG or MetaCyc, so a group may be only a fragment of its pathway.

N-methyl-Δ1-pyrrolinium cation biosynthesis
- H2O + O2 + N-Methylputrescine <=> NH3 + H2O2 + 4-Methylaminobutanal in the cytosol. rxn03639, no gene assigned.
- H+ + 4-Methylaminobutanal <=> H2O + 1-Methylpyrrolinium in the cytosol. rxn03640, no gene assigned.

Biosynthesis of unsaturated fatty acids
- 3hodcoa => H2O + od2coa in the cytosol. enoyl-coa hydratase (c18:0), no gene assigned.
- NADPH + H+ + od2coa => NADP + stcoa in the cytosol. rxn07575, no gene assigned.

Carbon fixation pathways in prokaryotes
- NAD + Succinate <=> NADH + H+ + fum in the cytosol. succinate:NAD+ oxidoreductase, no gene assigned.

Vitamin B6 metabolism
- 2-Oxoglutarate + pyam5p <=> Pyridoxal phosphate + glu-D in the cytosol. Pyridoxamine-5'-phosphate:2-oxoglutarate aminotransferase, no gene assigned.
- NAD + 4-(Phosphonooxy)-threonine => NADH + H+ + 2-Amino-3-oxo-4-phosphonooxybutyrate in the cytosol. NAD-dependent threonine 4-phosphate dehydrogenase, no gene assigned.

Porphyrin and chlorophyll metabolism
- S-Adenosyl-L-methionine + Cobalt-precorrin 6B => S-Adenosyl-homocysteine + Cobalt-precorrin 7 in the cytosol. rxn07588, no gene assigned.
- O2 + 2 Bilirubin => 2 H2O + 2 Biliverdin in the cytosol. Bilirubin:oxygen oxidoreductase, no gene assigned.

Synthesis and degradation of ketone bodies
- acac => CO2 + Acetone in the cytosol. Acetoacetate carboxy-lyase, no gene assigned.

Fatty acid elongation
- NADPH + H+ + dd2coa => NADP + ddcacoa in the cytosol. trans-Dodec-2-enoyl-CoA reductase, no gene assigned.

chlorogenic acid degradation
- H2O + Chlorogenate <=> quin + Caffeate in the cytosol. Chlorogenate hydroloase, no gene assigned.

4-hydroxyphenylacetate degradation
- H2O + 2-Hydroxyhepta-2,4-dienedioate => 4-Hydroxy-2-ketopimelate in the cytosol. rxn03347, no gene assigned.

Glycerolipid metabolism
- H2O + NAD + glyald <=> NADH + H+ + glyc-R in the cytosol. D-Glyceraldehyde:NAD+ oxidoreductase, no gene assigned.
- NADPH + H+ + glyald => NADP + glyc in the cytosol. Glycerol:NADP+ oxidoreductase, no gene assigned.

Dioxin degradation
- NADH + O2 + H+ + SALC => H2O + NAD + CO2 + Catechol in the cytosol. salicylate,NADH:oxygen oxidoreductase (1-hydroxylating,, no gene assigned.

Steroid hormone biosynthesis
- NAD + Pregnenolone <=> NADH + H+ + Progesterone in the cytosol. Pregnenolone:NAD+ 3-oxidoreductase, no gene assigned.
- NAD + Estradiol <=> NADH + H+ + Estrone in the cytosol. Estradiol-17beta:NAD+ 17-oxidoreductase, no gene assigned.

L-idonate degradation
- NAD + glcn <=> NADH + H+ + 5dglcn in the cytosol. D-Gluconate:NAD+ 5-oxidoreductase, no gene assigned.

Phosphonate and phosphinate metabolism
- H2O + Phosphonoacetaldehyde => Phosphate + Acetaldehyde in the cytosol. 2-Phosphonoacetaldehyde phosphonohydrolase, no gene assigned.
- H2O2 + Ciliatine => Phosphate + etha in the cytosol. rxn02962, no gene assigned.

One carbon pool by folate
- Tetrahydrofolate + Trimethylsulfonium <=> H+ + 5mthf + dms in the cytosol. Trimethylsulfonium:tetrahydrofolate N-methyltransferase, no gene assigned.
- NADP + dhf <=> NADPH + H+ + Folate in the cytosol. Dihydrofolate:NADP+ oxidoreductase, no gene assigned.

Retinol metabolism
- NAD + 11-cis-Retinol <=> NADH + H+ + 11-cis-Retinal in the cytosol. 11-cis-Retinol:NAD+ oxidoreductase, no gene assigned.

rubber biosynthesis
- ipdp + Farnesyldiphosphate => PPi + trans,trans,cis-Geranylgeranyl diphosphate in the cytosol. Farnesyl diphosphate:Isopentenyl diphosphate farnesyl transferase, no gene assigned.

Sphingolipid metabolism
- L-Serine + Palmitoyl-CoA => CoA + CO2 + 3-Dehydrosphinganine in the cytosol. Palmitoyl-CoA:L-serine C-palmitoyltransferase (decarboxylating), no gene assigned.

Xylene degradation
- 2-Oxo-5-methyl-cis-muconate => CO2 + 2-Hydroxy-cis-hex-2,4-dienoate in the cytosol. 2-Oxo-5-methyl-cis-muconate carboxy-lyase, no gene assigned.
- O2 + 3-Methylcatechol => 2-Hydroxy-6-oxo-hept-2,4-dienoate in the cytosol. 3-Methylcatechol:oxygen 2,3-oxidoreductase(decyclizing), no gene assigned.

Chloroalkane and chloroalkene degradation
- NADH + O2 + H+ + Ethylene => H2O + NAD + Ethylene oxide in the cytosol. rxn03744, no gene assigned.
- NAD + CoA + Ethylene oxide => NADH + Acetyl-CoA + H+ in the cytosol. rxn03653, no gene assigned.

adenosylcobalamin biosynthesis II (aerobic)
- S-Adenosyl-L-methionine + UroporphyrinogenIII <=> S-Adenosyl-homocysteine + Precorrin 1 in the cytosol. S-adenosyl-L-methionine:uroporphyrinogen-III C-methyltransferase, no gene assigned.
- S-Adenosyl-L-methionine + Precorrin 1 <=> S-Adenosyl-homocysteine + dscl in the cytosol. S-adenosyl-L-methionine:precorrin-1 C-methyltransferase, no gene assigned.

Streptomycin biosynthesis
- D-glucose-6-phosphate => Inositol 3-phosphate in the cytosol. 1D-myo-inositol-3-phosphate lyase (isomerizing), no gene assigned.

D-Alanine metabolism
- 2-Oxoglutarate + D-Alanine <=> Pyruvate + glu-D in the cytosol. D-Alanine:2-oxoglutarate aminotransferase, no gene assigned.

Carotenoid biosynthesis
- beta-Carotene => 4 H+ + beta-Isorenieratene in the cytosol. rxn07647, no gene assigned.
- beta-Isorenieratene => 4 H+ + Isorenieratene in the cytosol. rxn07648, no gene assigned.

Toluene degradation
- H2O + NAD + Benzaldehyde => NADH + H+ + Benzoate in the cytosol. Benzaldehyde:NAD+ oxidoreductase, no gene assigned.
- NADPH + O2 + H+ + m-Cresol => H2O + NADP + 3-Methylcatechol in the cytosol. 3-Cresol,NADPH:oxogen oxidoreductase (2-hydroxylating), no gene assigned.

Isoflavonoid biosynthesis
- NADPH + O2 + H+ + Naringenin => H2O + NADP + 2-Hydroxy-2,3-dihydrogenistein in the cytosol. naringenin,NADPH:oxygen oxidoreductase (isoflavanone-forming), no gene assigned.

glycolysis V (Pyrococcus)
- ADP + D-Glucose <=> AMP + D-glucose-6-phosphate in the cytosol. ADP:D-glucose 6-phosphotransferase, no gene assigned.

Terpenoid backbone biosynthesis
- NADPH + H+ + h2mb4p => H2O + NADP + ipdp in the cytosol. isopentenyl-diphosphate:NAD(P)+ oxidoreductase, no gene assigned.
- 7 ipdp + trans,trans,cis-Geranylgeranyl diphosphate => 7 PPi + udcpdp in the cytosol. di-trans,poly-cis-Decaprenyl-diphosphate:isopentenyl-diphosphate, no gene assigned.

Insect hormone biosynthesis
- NADH + H+ + 3-Dehydroecdysone => NAD + Ecdysone in the cytosol. rxn11527, no gene assigned.

glycine betaine biosynthesis IV (from glycine)
- S-Adenosyl-L-methionine + Dimethylglycine <=> S-Adenosyl-homocysteine + glyb in the cytosol. S-adenosyl-L-methionine:N,N-dimethylglycine N-methyltransferase, no gene assigned.

Cyanoamino acid metabolism
- (Z)-Phenylacetaldehyde oxime => H2O + Benzyl cyanide in the cytosol. (Z)-phenylacetaldehyde-oxime hydro-lyase, no gene assigned.
- NADPH + O2 + H+ + (Z)-4-Hydroxyphenylacetaldehyde-oxime => 2 H2O + NADP + (S)-4-Hydroxymandelonitrile in the cytosol. 4-hydroxyphenylacetaldehyde oxime, NADPH2:oxygen oxidoreductase, no gene assigned.

mannitol biosynthesis
- NADP + mnl1p <=> NADPH + H+ + man6p in the cytosol. D-mannitol-1-phosphate:NADP+ 6-oxidoreductase, no gene assigned.

phytyl diphosphate biosynthesis
- NADPH + H+ + Dihydrogeranylgeranyl diphosphate <=> NADP + Tetrahydrogeranylgeranyl diphosphate in the cytosol. tetrahydrogeranylgeranyl-diphosphate:NADP+ oxidoreductase, no gene assigned.

Inositol phosphate metabolism
- H2O + DKDI => 5-Deoxy glucuronic acid in the cytosol. rxn12147, no gene assigned.

TCA cycle IV (2-oxoglutarate decarboxylase)
- 2-Oxoglutarate <=> CO2 + 4-Oxobutanoate in the cytosol. 2-Oxoglutarate carboxy-lyase, no gene assigned.

Valine, leucine and isoleucine biosynthesis
- D-Citramalate => H2O + Citraconate in the cytosol. (R)-2-Methylmalate hydro-lyase, no gene assigned.

S-methyl-5-thio-alpha-D-ribose 1-phosphate degradation II
- MTTL + O-Acetyl-L-homoserine <=> Acetate + L-Methionine in the cytosol. O-Acetyl-L-homoserine acetate-lyase (adding methanethiol), no gene assigned.

beta-Alanine metabolism
- 2-Oxoglutarate + ala-B <=> L-Glutamate + 3-Oxopropanoate in the cytosol. 3-Aminopropanoate:2-oxoglutarate aminotransferase, no gene assigned.
- NAD + CoA + 3-Oxopropanoate => NADH + CO2 + Acetyl-CoA + H+ in the cytosol. 3-Oxopropanoate:NAD+ oxidoreductase (decarboxylating,, no gene assigned.

pyruvate fermentation to ethanol II
- Pyruvate <=> CO2 + Acetaldehyde in the cytosol. Pyruvate carboxy-lyase, no gene assigned.

Carbon fixation in photosynthetic organisms
- Glycerone-phosphate + D-Erythrose4-phosphate => s17bp in the cytosol. Sedoheptulose 1,7-bisphosphate D-glyceraldehyde-3-phosphate-lyase, no gene assigned.

Butirosin and neomycin biosynthesis
- NADP + fmnh2 <=> NADPH + fmn + H+ in the cytosol. FMNH2:NADP+ oxidoreductase, no gene assigned.

Arachidonic acid metabolism
- 5(S)-HPETE => H2O + LTA4 in the cytosol. arachidonate:oxygen 5-oxidoreductase, no gene assigned.

Spodoptera littoralis pheromone biosynthesis
- NADPH + O2 + H+ + tdcoa <=> 2 H2O + NADP + (11Z)-Tetradecenoyl-CoA in the cytosol. n-tetradecanoyl-CoA,NADPH:O2 oxidoreductase [11-(Z) desaturating], no gene assigned.
- NADH + O2 + H+ + tdcoa <=> 2 H2O + NAD + (11E)-Tetradecenoyl-CoA in the cytosol. n-tetradecanoyl-CoA, NADPH2:O2 oxidoreductase [11-(E) desaturating], no gene assigned.

sulfide oxidation III (persulfide dioxygenase)
- H2O + O2 + S-Sulfanylglutathione <=> GSH + Sulfite in the cytosol. S-sulfanylglutathione:oxygen oxidoreductase, no gene assigned.

L-proline biosynthesis II (from arginine)
- H2O + citr-L <=> CO2 + NH3 + Ornithine in the cytosol. L-Citrulline N5-carbamoyldihydrolase, no gene assigned.

acetyl-CoA fermentation to butanoate II
- NADP + 3-Hydroxybutanoyl-CoA <=> NADPH + H+ + aacoa in the cytosol. (S)-3-Hydroxybutanoyl-CoA:NADP+ oxidoreductase, no gene assigned.

cinchona alkaloids biosynthesis
- Corynantheal <=> 2 H+ + Cinchoninone in the cytosol. rxn12135, no gene assigned.

D-sorbitol biosynthesis I
- NADP + sbt6p <=> NADPH + H+ + D-glucose-6-phosphate in the cytosol. D-Sorbitol 6-phosphate:NADP+ 1-oxidoreductase, no gene assigned.

alliin metabolism
- H2O + Dehydroalanine <=> NH3 + Pyruvate in the cytosol. 2-Aminoacrylate aminohydrolase, no gene assigned.

D-arabinose degradation II
- D-Arabinose <=> D-Ribulose in the cytosol. D-Arabinose ketol-isomerase, no gene assigned.

glycolate and glyoxylate degradation III
- erythro-3-Hydroxy-L-aspartate <=> NH3 + Oxaloacetate in the cytosol. erythro-3-hydroxy-Ls-aspartate ammonia-lyase, no gene assigned.

Starch and sucrose metabolism
- Phosphate + sucr <=> fru + Glucose-1-phosphate in the cytosol. Sucrose:orthophosphate alpha-D-glucosyltransferase, no gene assigned.

hydrogen oxidation II (aerobic, NAD)
- NAD + H2 <=> NADH + H+ in the cytosol. Hydrogen:NAD+ oxidoreductase, no gene assigned.

Steroid biosynthesis
- NADPH + H+ + Provitamin D3 => NADP + Cholesterol in the cytosol. Cholesterol:NADP+ delta7-oxidoreductase, no gene assigned.

iron reduction and absorption
- NAD + H+ + 2 Fe2+ <=> NADH + 2 fe3 in the cytosol. NADH:Fe2+ oxidoreductase, no gene assigned.